Cardiolipin Biosynthesis CL(13:0/15:0/15:0/i-16:0) (SMP0666573)

Organism: Rattus norvegicus
Category: Metabolite Pathway / Metabolic
Propagated by homology from SMP0225886

Summary:
Cardiolipin (CL) is an important component of the inner mitochondrial membrane where it constitutes about 20% of the total lipid composition. It is essential for the optimal function of numerous enzymes that are involved in mitochondrial energy metabolism (Wikipedia). Cardiolipin biosynthesis occurs mainly in the mitochondria, but there also exists an alternative synthesis route for CDP-diacylglycerol that takes place in the endoplasmic reticulum. This second route may supplement this pathway. All membrane-localized enzymes are coloured dark green in the image. First, dihydroxyacetone phosphate (or glycerone phosphate) from glycolysis is used by the cytosolic enzyme glycerol-3-phosphate dehydrogenase [NAD(+)] to synthesize sn-glycerol 3-phosphate. Second, the mitochondrial outer membrane enzyme glycerol-3-phosphate acyltransferase esterifies an acyl-group to the sn-1 position of sn-glycerol 3-phosphate to form 1-acyl-sn-glycerol 3-phosphate (lysophosphatidic acid or LPA). Third, the enzyme 1-acyl-sn-glycerol-3-phosphate acyltransferase converts LPA into phosphatidic acid (PA or 1,2-diacyl-sn-glycerol 3-phosphate) by esterifying an acyl-group to the sn-2 position of the glycerol backbone. PA is then transferred to the inner mitochondrial membrane to continue cardiolipin synthesis. Fourth, magnesium-dependent phosphatidate cytidylyltransferase catalyzes the conversion of PA into CDP-diacylglycerol. Fifth, CDP-diacylglycerol--glycerol-3-phosphate 3-phosphatidyltransferase synthesizes phosphatidylglycerophosphate (PGP). Sixth, phosphatidylglycerophosphatase and protein-tyrosine phosphatase dephosphorylates PGP to form phosphatidylglycerol (PG). Last, cardiolipin synthase catalyzes the synthesis of cardiolipin by transferring a phosphatidyl group from a second CDP-diacylglycerol to PG. It requires a divalent metal cation cofactor.

References:
PMID 15057822, PMID 22673903, PMID 15489334, PMID 15632090